LPL_RA8 (Devlin-Moyer/macaw): glycolysis III (from glucose)
Organism: Lactiplantibacillus plantarum WCFS1
10 reactions and 12 genes.

reaction | equation | compartment | EC | gene rule | PMID
enolase;phosphoglycerate enolase;phosphopyruvate hydratase | 2-phospho-D-glycerate <=> phosphoenolpyruvate + H2O | system | 4.2.1.11 | lp_0792 or lp_1920 | -
pyruvate kinase | ADP + phosphoenolpyruvate + H+ => ATP + pyruvate | system | 2.7.1.40 | lp_1897 | -
alpha-D-glucopyranose 6-kinase;ATP:D-glucose 6-phosphotransferase;glucokinase;hexokinase | ATP + D-Glucose => ADP + D-glucose-6-phosphate + H+ | system | 2.7.1.1, 2.7.1.2 | lp_1573 | -
phosphoglucose isomerase;glucose-6-phosphate isomerase;Glucose-6-phosphate isomerase;glucose 6-phosphate isomerase;phosphohexose isomerase | D-glucose-6-phosphate <=> beta-D-fructofuranose 6-phosphate | system | 5.3.1.9 | lp_2502 | -
6-phosphofructokinase;6-phosphofructose kinase | ATP + beta-D-fructofuranose 6-phosphate => ADP + fructose 1,6-bisphosphate + H+ | system | 2.7.1.11 | lp_1898 | -
D-fructose-1,6-bisphosphate D-glyceraldehyde-3-phosphate-lyase (glycerone-phosphate-forming);fructose-bisphosphate aldolase;fructose bisphosphate aldolase;fructose-1,6-bisphosphate aldolase;fructose-1,6-biphosphate aldolase;fructose-1,6-phosphate aldolase | fructose 1,6-bisphosphate <=> glycerone phosphate + D-glyceraldehyde 3-phosphate | system | 4.1.2.13 | lp_0330 | -
triosephosphate isomerase;triose-phosphate isomerase;D-glyceraldehyde-3-phosphate aldose-ketose-isomerase;triose phosphate isomerase | D-glyceraldehyde 3-phosphate <=> glycerone phosphate | system | 5.3.1.1 | lp_0791 | -
glyceraldehyde-3-phosphate dehydrogenase;glyceraldehyde 3-phosphate dehydrogenase;NAD+-dependent glyceraldehyde-3-phosphate dehydrogenase;NAD-dependent glyceraldehyde-3-phosphate dehydrogenase | D-glyceraldehyde 3-phosphate + NAD+ + phosphate <=> 3-phospho-D-glyceroyl-phosphate + NADH + H+ | system | 1.2.1.12 | lp_0789 | -
phosphoglycerate kinase;3-phosphoglycerate kinase | ATP + 3-phospho-D-glycerate <=> ADP + 3-phospho-D-glyceroyl-phosphate | system | 2.7.2.3 | lp_0790 | -
2,3-bisphosphoglycerate-dependent phosphoglycerate mutase | 2-phospho-D-glycerate <=> 3-phospho-D-glycerate | system | 5.4.2.11 | lp_0597 or lp_3170 | -

Genes: lp_1898, lp_0790, lp_0791, lp_0330, lp_2502, lp_0792, lp_1920, lp_1573, lp_1897, lp_0789, lp_0597, lp_3170